Toluene degradation - Stutzerimonas stutzeri DSM 4166
KEGG pathway psr00623
Organism: Stutzerimonas stutzeri DSM 4166 (Prokaryotes > Bacteria > other Gammaproteobacteria > Stutzerimonas)
Projected from a reference pathway through KEGG orthologs, so not all of it need apply to this organism.
Class: Metabolism > Xenobiotics biodegradation and metabolism

Reactions:
- 4-Methylcatechol => 3-Methyl-cis,cis-hexadienedioate. 4-Methylcatechol + Oxygen <=> 3-Methyl-cis,cis-hexadienedioate (R05299, EC 1.13.11.1). Catalysed by catechol 1,2-dioxygenase: catA (PSTAA_1702).
- 3-Methyl-cis,cis-hexadienedioate => 4-Methylmuconolactone. 4-Methylmuconolactone <=> 3-Methyl-cis,cis-hexadienedioate (R05300, EC 5.5.1.1). Catalysed by muconate cycloisomerase: catB (PSTAA_1700).
- 3-Methyl-cis,cis-hexadienedioate <=> 3-Methylmuconolactone (R09229, EC 5.5.1.1). Catalysed by muconate cycloisomerase: catB.
- 3-Chloro-2-methyldienelactone => 3-Chloro-2-methylmaleylacetate. 3-Chloro-2-methyldienelactone + H2O <=> 3-Chloro-2-methylmaleylacetate (R09220, EC 3.1.1.45). Catalysed by carboxymethylenebutenolidase: PSTAA_3113.
- 2-Chloro-5-methyl-cis-dienelactone => 2-Chloro-5-methylmaleylacetate. 2-Chloro-5-methyl-cis-dienelactone + H2O <=> 2-Chloro-5-methylmaleylacetate (R09222, EC 3.1.1.45). Catalysed by carboxymethylenebutenolidase: PSTAA_3113.
